Pathway: Glutathione metabolism - Sphingobacterium sp. B29
KEGG pathway sphn00480
Organism: Sphingobacterium sp. B29 (Prokaryotes > Bacteria > Bacteroidota > Sphingobacterium)
Derived from the reference map by orthology, which does not show that the pathway is active here.
Class: Metabolism > Metabolism of other amino acids

[Reactions]
* gamma-L-Glutamyl-L-cysteine => Glutathione. ATP + gamma-L-Glutamyl-L-cysteine + Glycine <=> ADP + Orthophosphate + Glutathione (R00497, EC 6.3.2.3). Catalysed by glutathione synthase: BV902_10020.
* Glutathione => Glutathione disulfide. Hydrogen peroxide + 2 Glutathione <=> Glutathione disulfide + 2 H2O (R00274, EC 1.11.1.9). Catalysed by glutathione peroxidase: BV902_11885, BV902_14915, BV902_23365.
* Glutathione => Cys-Gly + L-Glutamate. Glutathione + H2O <=> Cys-Gly + L-Glutamate (R00494, EC 3.4.19.13). Catalysed by gamma-glutamyltranspeptidase / glutathione hydrolase: BV902_03640, BV902_22715.
* Cys-Gly => Glycine + L-Cysteine. Cys-Gly + H2O <=> L-Cysteine + Glycine (R00899, EC 3.4.11.2). Catalysed by aminopeptidase N: BV902_04680.
* Glutathione + L-Amino acid => (5-L-Glutamyl)-L-amino acid + Cys-Gly. Glutathione + L-Amino acid <=> Cys-Gly + (5-L-Glutamyl)-L-amino acid (R01262, EC 2.3.2.2). Catalysed by gamma-glutamyltranspeptidase / glutathione hydrolase: BV902_03640, BV902_22715.
* R-S-Glutathione => R-S-Cysteinylglycine + L-Glutamate. R-S-Glutathione + H2O <=> R-S-Cysteinylglycine + L-Glutamate (R03916, EC 2.3.2.2). Catalysed by gamma-glutamyltranspeptidase / glutathione hydrolase: BV902_03640, BV902_22715.
* R-S-Cysteinylglycine => S-Substituted L-cysteine + Glycine. R-S-Cysteinylglycine + H2O <=> S-Substituted L-cysteine + Glycine (R04951, EC 3.4.11.2). Catalysed by aminopeptidase N: BV902_04680.
* NADP+ => NADPH. Isocitrate + NADP+ <=> 2-Oxoglutarate + CO2 + NADPH + H+ (R00267, EC 1.1.1.42). Catalysed by isocitrate dehydrogenase: BV902_11095, BV902_13965.
* NADP+ => NADPH. 6-Phospho-D-gluconate + NADP+ <=> D-Ribulose 5-phosphate + CO2 + NADPH + H+ (R01528, EC 1.1.1.44). Catalysed by 6-phosphogluconate dehydrogenase: BV902_12245.
* NADP+ => NADPH. beta-D-Glucose 6-phosphate + NADP+ <=> D-Glucono-1,5-lactone 6-phosphate + NADPH + H+ (R02736, EC 1.1.1.363, 1.1.1.49). Catalysed by glucose-6-phosphate 1-dehydrogenase: BV902_12250.
